Vitamin B6 metabolism - Serratia sp. NGAS9
KEGG pathway sern00750
Organism: Serratia sp. NGAS9 (Prokaryotes > Bacteria > Enterobacteria > Serratia)
Genes are placed on KEGG's reference pathway by orthology. The organism may not use every step.
Only part of this genome's gene assignments is listed here.
Class: Metabolism > Metabolism of cofactors and vitamins

[Pyridoxal phosphate biosynthesis, erythrose-4P => pyridoxal-P (module M00124, complete in this genome)]
1) D-Erythrose 4-phosphate <=> 4-Phospho-D-erythronate. Reaction R01825.
2) 4-Phospho-D-erythronate <=> 2-Oxo-3-hydroxy-4-phosphobutanoate. 4-Phospho-D-erythronate + NAD+ <=> 2-Oxo-3-hydroxy-4-phosphobutanoate + NADH + H+ (R04210, EC 1.1.1.290). Catalysed by erythronate-4-phosphate dehydrogenase: pdxB (GUC32_17180).
3) 2-Oxo-3-hydroxy-4-phosphobutanoate <=> O-Phospho-4-hydroxy-L-threonine. O-Phospho-4-hydroxy-L-threonine + 2-Oxoglutarate <=> 2-Oxo-3-hydroxy-4-phosphobutanoate + L-Glutamate (R05085, EC 2.6.1.52). Catalysed by phosphoserine aminotransferase: serC (GUC32_08395).
4) O-Phospho-4-hydroxy-L-threonine => 2-Amino-3-oxo-4-phosphonooxybutyrate. O-Phospho-4-hydroxy-L-threonine + NAD+ <=> 2-Amino-3-oxo-4-phosphonooxybutyrate + NADH + H+ (R05681, EC 1.1.1.262). Catalysed by 4-hydroxythreonine-4-phosphate dehydrogenase: pdxA (GUC32_03275).
5) 2-Amino-3-oxo-4-phosphonooxybutyrate => 3-Amino-2-oxopropyl phosphate. 2-Amino-3-oxo-4-phosphonooxybutyrate <=> 3-Amino-2-oxopropyl phosphate + CO2 (R07406, EC 1.1.1.262). Catalysed by 4-hydroxythreonine-4-phosphate dehydrogenase: pdxA.
6) 3-Amino-2-oxopropyl phosphate => Pyridoxine phosphate. 3-Amino-2-oxopropyl phosphate + 1-Deoxy-D-xylulose 5-phosphate <=> Pyridoxine phosphate + Orthophosphate + 2 H2O (R05838, EC 2.6.99.2). Catalysed by pyridoxine 5-phosphate synthase: pdxJ (GUC32_18825).
7) Pyridoxine phosphate => Pyridoxal phosphate. Pyridoxine phosphate + Oxygen <=> Hydrogen peroxide + Pyridoxal phosphate (R00278, EC 1.4.3.5). Catalysed by pyridoxamine 5'-phosphate oxidase: pdxH (GUC32_10930).

[Further reactions]
* O-Phospho-4-hydroxy-L-threonine => 4-Hydroxy-L-threonine. O-Phospho-4-hydroxy-L-threonine + H2O <=> 4-Hydroxy-L-threonine + Orthophosphate (R05086, EC 4.2.3.1). Catalysed by threonine synthase: thrC (GUC32_03100).
* Pyridoxine <=> Pyridoxal. Pyridoxine + Oxygen <=> Pyridoxal + Hydrogen peroxide (R01711, EC 1.4.3.5). Catalysed by pyridoxamine 5'-phosphate oxidase: pdxH.
* Pyridoxamine phosphate => Pyridoxal phosphate. Pyridoxamine phosphate + H2O + Oxygen <=> Pyridoxal phosphate + Ammonia + Hydrogen peroxide (R00277, EC 1.4.3.5). Catalysed by pyridoxamine 5'-phosphate oxidase: pdxH.
* Pyridoxamine <=> Pyridoxal. Pyridoxamine + H2O + Oxygen <=> Pyridoxal + Ammonia + Hydrogen peroxide (R01710, EC 1.4.3.5). Catalysed by pyridoxamine 5'-phosphate oxidase: pdxH.

[Modules complete in this genome]
* Pyridoxal phosphate biosynthesis, erythrose-4P => pyridoxal-P (M00124)
